One subsystem of gapfilled_cpd00048_c0 (C-CoMP-STC/GEM-mit1002), a genome-scale metabolic model of an organism or community that the file does not name: 25 reactions and 33 genes.
The model file names no subsystems; reactions are grouped by the subsystem or pathway that their identifiers have in BiGG, VMH, KEGG or MetaCyc, so a group may be only a fragment of its pathway.

1. ATP:L-aspartate 4-phosphotransferase, EC 2.7.2.4
   ATP + L-Aspartate <=> ADP + 4-Phospho-L-aspartate  (cytosol)
   Genes: 756 or 2982

2. L-Aspartate-4-semialdehyde:NADP+ oxidoreductase (phosphorylating), EC 1.2.1.11
   NADPH + H+ + 4-Phospho-L-aspartate => NADP + Phosphate + L-Aspartate4-semialdehyde  (cytosol)
   Genes: 2446 or 1308

3. L-Homoserine:NAD+ oxidoreductase, EC 1.1.1.3
   NAD + L-Homoserine <=> NADH + H+ + L-Aspartate4-semialdehyde  (cytosol)
   Genes: 2982

4. L-Homoserine:NADP+ oxidoreductase, EC 1.1.1.3
   NADP + L-Homoserine <=> NADPH + H+ + L-Aspartate4-semialdehyde  (cytosol)
   Genes: 2982

5. Aminoacetone:oxygen oxidoreductase(deaminating)(flavin-containing), EC 1.4.3.21, 1.4.3.4
   H2O + O2 + Aminoacetone => NH3 + H2O2 + 2-Oxopropanal  (cytosol)
   Genes: 2596

6. ATP:L-homoserine O-phosphotransferase, EC 2.7.1.39
   ATP + L-Homoserine => ADP + H+ + O-Phospho-L-homoserine  (cytosol)
   Genes: 2981

7. O-phospho-L-homoserine phosphate-lyase (adding water;L-threonine-forming), EC 4.2.3.1, 4.2.99.2
   H2O + O-Phospho-L-homoserine => Phosphate + L-Threonine  (cytosol)
   Genes: 2980

8. L-threonine ammonia-lyase (2-oxobutanoate-forming), EC 4.3.1.19
   L-Threonine => NH3 + 2-Oxobutyrate  (cytosol)
   Genes: 3919

9. L-Threonine:NAD+ oxidoreductase, EC 1.1.1.103
   NAD + L-Threonine <=> NADH + H+ + L-2-Amino-acetoacetate  (cytosol)
   Genes: 60

10. O-phospho-L-serine phosphohydrolase, EC 3.1.3.3
   H2O + phosphoserine => Phosphate + L-Serine  (cytosol)
   Genes: 2618

11. L-serine ammonia-lyase, EC 4.2.1.13, 4.3.1.17, 4.3.1.19
   L-Serine => NH3 + Pyruvate  (cytosol)
   Genes: (1927 and 1927) or 3333 or 3919

12. L-Serine:pyruvate aminotransferase, EC 2.6.1.51
   Pyruvate + L-Serine <=> L-Alanine + Hydroxypyruvate  (cytosol)
   Genes: 1940 or 1527

13. 5,10-Methylenetetrahydrofolate:glycine hydroxymethyltransferase, EC 2.1.2.1
   H2O + Glycine + 5-10-Methylenetetrahydrofolate <=> L-Serine + Tetrahydrofolate  (cytosol)
   Genes: 536 or 2612

14. L-serine hydro-lyase [adding 1-C-(indol-3-yl)glycerol 3-phosphate; L-tryptophan and glyceraldehyde-3-phosphate-forming], EC 4.2.1.20
   L-Serine + Indoleglycerol phosphate => H2O + L-Tryptophan + Glyceraldehyde3-phosphate  (cytosol)
   Genes: 1373 and 1372

15. L-serine hydro-lyase (adding homocysteine; L-cystathionine-forming), EC 4.2.1.22
   L-Serine + Homocysteine <=> H2O + (2R)-2-azaniumyl-4-{[(2R)-2-azaniumyl-2-carboxylatoethyl]sulfanyl}butanoate  (cytosol)

16. S-aminomethyldihydrolipoylprotein:(6S)-tetrahydrofolate aminomethyltransferase (ammonia-forming), EC 2.1.2.10
   Tetrahydrofolate + S-Aminomethyldihydrolipoylprotein => NH3 + 5-10-Methylenetetrahydrofolate + Dihydrolipolprotein  (cytosol)
   Genes: 2871 and 2872

17. glycine:lipoylprotein oxidoreductase (decarboxylating and acceptor-aminomethylating), EC 1.4.4.2
   Glycine + H+ + Lipoylprotein => CO2 + S-Aminomethyldihydrolipoylprotein  (cytosol)
   Genes: 2870

18. 3-Phospho-D-glycerate:NAD+ 2-oxidoreductase, EC 1.1.1.95
   NAD + 3-Phosphoglycerate <=> NADH + H+ + 3-Phosphonooxypyruvate  (cytosol)
   Genes: 2890 or 3933 or 3054

19. 3-Phosphoserine:2-oxoglutarate aminotransferase, EC 2.6.1.52
   2-Oxoglutarate + phosphoserine <=> L-Glutamate + 3-Phosphonooxypyruvate  (cytosol)
   Genes: 2107

20. Glycine:2-oxoglutarate aminotransferase, EC 2.6.1.4, 2.6.1.44
   2-Oxoglutarate + Glycine <=> L-Glutamate + Glyoxalate  (cytosol)

21. choline dehydrogenase, EC 1.1.1.1
   NAD + Choline <=> NADH + H+ + Betaine aldehyde  (cytosol)
   Genes: 2808 or 616 or 1394 or 3149 or 358 or 1446

22. p-cumic alcohol:NAD+ oxidoreductase, EC 1.2.1.8
   H2O + NAD + Betaine aldehyde => NADH + 2 H+ + BET  (cytosol)
   Genes: 2807

23. p-Cumic alcohol:NADP+ oxidoreductase, EC 1.2.1.8
   H2O + NADP + Betaine aldehyde => NADPH + 2 H+ + BET  (cytosol)
   Genes: 2807

24. Acetyl-CoA:glycine C-acetyltransferase, EC 2.3.1.29
   Acetyl-CoA + Glycine => CoA + L-2-Amino-acetoacetate  (cytosol)
   Genes: 59

25. glycine:oxygen oxidoreductase (deaminating), EC 1.4.3.19, 1.4.3.2, 1.4.3.3
   H2O + O2 + Glycine => NH3 + H2O2 + Glyoxalate  (cytosol)

Genes: 2807, 1927, 3333, 3919, 756, 2982, 536, 2612, 2596, 2446, 1308, 1940, 1527, 2981, 2618, 2980, 2870, 2890, 3933, 3054, 2871, 2872, 60, 2808, 616, 1394, 3149, 358, 1446, 1373, 1372, 59, 2107

Subsystem: Glycine, serine and threonine metabolism